One subsystem of Path2Models BMID000000140745, a genome-scale metabolic model of Vibrio cholerae serotype O1 (strain MJ-1236): 5 reactions and 6 genes.
The model assigns no subsystems; reactions are grouped by the KEGG pathway of their KEGG reaction, so a group may be only a fragment of its pathway. Arrows are two-way because the pipeline did not curate directions.

reaction | equation | compartment | EC | gene rule | PMID
(S)-3-Hydroxybutanoyl-CoA hydro-lyase | H2O + crotonoyl-CoA(4-) <-> (S)-3-hydroxybutanoyl-CoA(4-) | intracellular | 4.2.1.-, 4.2.1.116, 4.2.1.17, 4.2.1.55 | VCD_001454 or VCD_003295 | -
(S)-3-Hydroxybutanoyl-CoA:NADP+ oxidoreductase | H(+) + acetoacetyl-CoA(4-) + NADPH <-> (S)-3-hydroxybutanoyl-CoA(4-) + NADP(+) | intracellular | 1.1.1.157, 1.1.1.35 | VCD_001454 or VCD_003295 | -
Acetyl-CoA:acetyl-CoA C-acetyltransferase | CoA + acetoacetyl-CoA(4-) <-> 2 acetyl-CoA(4-) | intracellular | 2.3.1.16, 2.3.1.9 | VCD_000635 | -
Succinyl-CoA:acetyl-CoA C-acyltransferase | CoA + 3-oxoadipyl-CoA(5-) <-> acetyl-CoA(4-) + succinyl-CoA(5-) | intracellular | 2.3.1.-, 2.3.1.16, 2.3.1.174 | VCD_001455 or VCD_003296 | -
acetaldehyde:NAD+ oxidoreductase (CoA-acetylating) | H(+) + NADH(2-) + acetyl-CoA(4-) <-> CoA + acetaldehyde + NAD(+) | intracellular | 1.2.1.10 | VCD_002334 | -

Subsystem: Benzoate degradation